One subsystem of kaleta_new (LewisLabUCSD/celegans_reconciliation), a genome-scale metabolic model of Caenorhabditis elegans: 7 reactions and 4 genes.

1. FBA2 n, EC 4.1.2.13
   fructose-1-phosphate <-> Dihydroxyacetone phosphate + D-Glyceraldehyde  (nucleus)
   Genes: aldo-1
   Note: Synonyms: none
proteins: T05D4.1
citations:

2. Sucrose α-glucosidase, EC 3.2.1.48
   H2O + Sucrose -> alpha-D-Glucose + Beta-D-fructose  (cytosol)
   Note: Synonyms: Sucrase, Sucrose alpha-glucohydrolase, Sucrase-isomaltase
citations:

3. Ketohexokinase, EC 2.7.1.3
   Beta-D-fructose + ATP -> fructose-1-phosphate + ADP  (cytosol)
   Note: Synonyms: Hepatic fructokinase,
citations:

4. FBA2 c, EC 4.1.2.13
   fructose-1-phosphate <-> Dihydroxyacetone phosphate + D-Glyceraldehyde  (cytosol)
   Genes: aldo-1
   Note: Synonyms: none
proteins: T05D4.1
citations:

5. Triokinase, EC 2.7.1.28
   D-Glyceraldehyde + ATP -> Glyceraldehyde 3-phosphate + 2 H+ + ADP  (cytosol)
   Note: Synonyms: Triose kinase,
citations:

6. sucrose glucohydrolase, EC 3.2.1.20
   H2O + Sucrose <-> alpha-D-Glucose + Beta-D-fructose  (cytosol)
   Genes: (aagr-2) or (aagr-1)
   Note: Synonyms: none
proteins: R05F9.12, D2096.3
citations:

7. Aldose 1-epimerase, EC 5.1.3.3
   alpha-D-Glucose <-> Beta-D-glucose  (cytosol)
   Genes: C01B4.6
   Note: Synonyms: Aldose mutarotase, Mutarotase
proteins: C01B4.6
citations:

Subsystem: sucrose degradation